One subsystem of 837.83 (emmamglass/reconstructor), a genome-scale metabolic model of Porphyromonas gingivalis: 11 reactions and 7 genes.
The model file names no subsystems; reactions are grouped by the subsystem or pathway that their identifiers have in BiGG, VMH, KEGG or MetaCyc, so a group may be only a fragment of its pathway.
Identifiers like rhj:HZY79_12550 are KEGG genes, often of other species, which seem to stand in for this genome's matching genes.

reaction | equation | compartment | EC | gene rule | PMID
NAD-dependent threonine 4-phosphate dehydrogenase | 4-(Phosphonooxy)-threonine + NAD <=> 2-Amino-3-oxo-4-phosphonooxybutyrate + NADH + H+ | cytosol | 1.1.1.262 | rhj:HZY79_12550 or pgi:PG_2067 | -
rxn05116 | H+ + 2-Amino-3-oxo-4-phosphonooxybutyrate => CO2 + 3-Amino-2-oxopropyl phosphate | cytosol | - | rhj:HZY79_12550 or pgi:PG_2067 | -
pyridoxine 5'-phosphate synthase | 3-Amino-2-oxopropyl phosphate + 1-deoxy-D-xylulose5-phosphate => Pyridoxine phosphate + 2 H2O + Phosphate + H+ | cytosol | 2.6.99.2 | pgi:PG_0630 or tav:G4V39_10210 | -
1.4.3.5 (Plastidal) | O2 + Pyridoxine phosphate => Pyridoxal phosphate + H2O2 | cytosol | 1.4.3.5 | pgi:PG_1714 | -
Atp:Pyridoxine 5'-Phosphotransferase | ATP + Pyridoxol <=> ADP + H+ + Pyridoxine phosphate | cytosol | 2.7.1.-, 2.7.1.35 | - | -
O-Phospho-4-hydroxy-L-threonine:2-oxoglutarate aminotransferase | 4-(Phosphonooxy)-threonine + 2-Oxoglutarate <=> 2-Oxo-3-hydroxy-4-phosphobutanoate + L-Glutamate | cytosol | 2.6.1.52 | pgi:PG_1278 | -
4-phospho-D-erythronate:NAD+ 2-oxidoreductase | 4-Phosphoerythronate + NAD <=> 2-Oxo-3-hydroxy-4-phosphobutanoate + NADH + H+ | cytosol | 1.1.1.290 | pgi:PG_1220 | -
1.4.3.5 (Plastidal) | Pyridoxamine phosphate + H2O + O2 => NH3 + Pyridoxal phosphate + H2O2 | cytosol | 1.4.3.5 | pgi:PG_1714 | -
Pyridoxine:oxygen oxidoreductase (deaminating) | Pyridoxol + O2 => Pyridoxal + H2O2 | cytosol | 1.1.3.12, 1.4.3.5 | pgi:PG_1714 | -
Pyridoxamine:oxygen oxidoreductase (deaminating) | PM + H2O + O2 => NH3 + H2O2 + Pyridoxal | cytosol | 1.4.3.5 | pgi:PG_1714 | -
D-erythrose 4-phosphate:NAD+ oxidoreductase | H2O + NAD + D-Erythrose4-phosphate <=> 4-Phosphoerythronate + NADH + 2 H+ | cytosol | 1.2.1.72 | - | -

Subsystem: Vitamin B6 metabolism